One subsystem of Path2Models BMID000000142719, a genome-scale metabolic model of Pleurocapsa sp. PCC 7327: 1 reaction and 4 genes.
The model assigns no subsystems; reactions are grouped by the KEGG pathway of their KEGG reaction, so a group may be only a fragment of its pathway. Arrows are two-way because the pipeline did not curate directions.

1. Acetyl-CoA:carbon-dioxide ligase (ADP-forming), EC 6.4.1.2
   H(+) + malonyl-CoA(5-) + ADP + phosphate <-> acetyl-CoA(4-) + ATP + bicarbonate  (intracellular)
   Genes: Ple7327_0530 or Ple7327_2454 or Ple7327_3938 or Ple7327_4508

Genes: Ple7327_0530, Ple7327_2454, Ple7327_3938, Ple7327_4508

Subsystem: Aflatoxin biosynthesis